Pseudomonas_SEED_model (SystemsBioinformatics/pub-data): Alanine, aspartate and glutamate metabolism
Organism: Pseudomonas putida KT2440
17 reactions and 32 genes.
The model file names no subsystems; reactions are grouped by the subsystem or pathway that their identifiers have in BiGG, VMH, KEGG or MetaCyc, so a group may be only a fragment of its pathway.

1. S 1 pyrroline 5 carboxylate NAD plus oxidoreductase (R_rxn00503_c0), EC 1.5.1.12
   2 H2O + NAD + 1-Pyrroline-5-carboxylate <-> H+ + L-Glutamate + NADH  (cytosol_0)
   Genes: PP_4947
   Note: PROTEIN_ASSOCIATION:PP_4947

2. L glutamine D fructose 6 phosphate isomerase deaminating (R_rxn00555_c0), EC 2.6.1.16
   L-Glutamine + D-fructose-6-phosphate <-> L-Glutamate + D-Glucosamine phosphate  (cytosol_0)
   Genes: PP_1872
   Note: PROTEIN_ASSOCIATION:PP_1872

3. L glutamate NAD plus oxidoreductase deaminating (R_rxn00182_c0), EC 1.4.1.2, 1.4.1.3, 1.4.1.4
   H2O + L-Glutamate + NAD <-> H+ + NH3 + NADH + 2-Oxoglutarate  (cytosol_0)
   Genes: PP_2080
   Note: PROTEIN_ASSOCIATION:PP_2080

4. 4 aminobutanoate 2 oxoglutarate aminotransferase (R_rxn01204_c0), EC 2.6.1.19
   2-Oxoglutarate + GABA <-> L-Glutamate + 4-Oxobutanoate  (cytosol_0)
   Genes: PP_0214 or PP_4108
   Note: PROTEIN_ASSOCIATION:(PP_0214 or PP_4108)

5. L Glutamate ammonia ligase ADP forming (R_rxn00187_c0), EC 6.3.1.2
   ATP + L-Glutamate + NH3 -> H+ + ADP + Phosphate + L-Glutamine  (cytosol_0)
   Genes: PP_5046
   Note: PROTEIN_ASSOCIATION:PP_5046

6. L aspartate L glutamine amido ligase AMP forming (R_rxn00416_c0), EC 6.3.5.4
   ATP + H2O + L-Aspartate + L-Glutamine -> PPi + 2 H+ + AMP + L-Glutamate + L-Asparagine  (cytosol_0)
   Genes: PP_1750
   Note: PROTEIN_ASSOCIATION:PP_1750

7. L Glutamate NADP plus oxidoreductase deaminating (R_rxn00184_c0), EC 1.4.1.3, 1.4.1.4
   H2O + L-Glutamate + NADP <-> H+ + NADPH + NH3 + 2-Oxoglutarate  (cytosol_0)
   Genes: PP_0675
   Note: PROTEIN_ASSOCIATION:PP_0675

8. L Aspartate 2 oxoglutarate aminotransferase (R_rxn00260_c0), EC 2.6.1.1
   2-Oxoglutarate + L-Aspartate <-> L-Glutamate + Oxaloacetate  (cytosol_0)
   Genes: PP_3721 or PP_0486 or PP_5342 or PP_2642 or PP_3750
   Note: PROTEIN_ASSOCIATION:(PP_3721 or PP_0486 or PP_5342 or PP_2642 or PP_3750)

9. L Glutamate NADP plus oxidoreductase transaminating (R_rxn00085_c0), EC 1.4.1.13
   2 L-Glutamate + NADP <-> H+ + NADPH + 2-Oxoglutarate + L-Glutamine  (cytosol_0)
   Genes: (PP_1691 or PP_0991 or PP_1374 or PP_2323 or PP_2447 or PP_3464 or PP_5076 or PP_0511) and PP_5075
   Note: PROTEIN_ASSOCIATION:((PP_1691 or PP_0991 or PP_1374 or PP_2323 or PP_2447 or PP_3464 or PP_5076 or PP_0511) and PP_5075)

10. L Asparagine amidohydrolase (R_rxn00342_c0), EC 3.5.1.1, 3.5.1.38
   H2O + L-Asparagine -> NH3 + L-Aspartate  (cytosol_0)
   Genes: PP_1160 or PP_2453
   Note: PROTEIN_ASSOCIATION:(PP_1160 or PP_2453)

11. L Aspartic acid oxygen oxidoreductase deaminating (R_rxn00262_c0), EC 1.4.3.16, 1.4.3.2
   H2O + O2 + L-Aspartate -> Oxaloacetate + NH3 + H2O2  (cytosol_0)
   Genes: PP_1426
   Note: PROTEIN_ASSOCIATION:PP_1426

12. L Citrulline L aspartate ligase AMP forming (R_rxn01434_c0), EC 6.3.4.5
   ATP + L-Aspartate + Citrulline <-> PPi + 2 H+ + AMP + L-Argininosuccinate  (cytosol_0)
   Genes: PP_1088
   Note: PROTEIN_ASSOCIATION:PP_1088

13. 2 Nomega L argininosuccinate arginine lyase fumarate forming (R_rxn00802_c0), EC 4.3.2.1
   L-Argininosuccinate <-> Fumarate + L-Arginine  (cytosol_0)
   Genes: PP_0184 or PP_0730
   Note: PROTEIN_ASSOCIATION:(PP_0184 or PP_0730)

14. L Aspartate ammonia lyase (R_rxn00347_c0), EC 3.5.1.38, 4.3.1.1
   L-Aspartate <-> Fumarate + NH3  (cytosol_0)
   Genes: PP_5338
   Note: PROTEIN_ASSOCIATION:PP_5338

15. Succinate semialdehyde NADP plus oxidoreductase (R_rxn00509_c0), EC 1.2.1.16, 1.2.1.79
   H2O + NADP + 4-Oxobutanoate -> 2 H+ + NADPH + Succinate  (cytosol_0)
   Genes: PP_2488 or PP_3151
   Note: PROTEIN_ASSOCIATION:(PP_2488 or PP_3151)

16. Succinate semialdehyde NAD plus oxidoreductase (R_rxn00508_c0), EC 1.2.1.16, 1.2.1.24
   H2O + NAD + 4-Oxobutanoate -> 2 H+ + NADH + Succinate  (cytosol_0)
   Genes: PP_2488 or PP_3151
   Note: PROTEIN_ASSOCIATION:(PP_2488 or PP_3151)

17. Carbon dioxide ammonia ligase ADP forming carbamate phosphorylating (R_rxn00113_c0), EC 6.3.4.16, 6.3.4.16-
   2 ATP + H2O + NH3 + CO2 <-> 3 H+ + 2 ADP + Phosphate + Carbamoylphosphate  (cytosol_0)
   Genes: PP_1610
   Note: PROTEIN_ASSOCIATION:PP_1610